Path2Models BMID000000141269: genome-scale metabolic model of Polymorphum gilvum (strain LMG 25793 / CGMCC 1.9160 / SL003B-26A1)
Generated automatically from KEGG and MetaCyc with the SuBliMinaL Toolbox for the Path2Models project (PMID 24180668). The file also holds 2121 placeholder transport steps without genes, one for each metabolite, which are not listed.

The model has 2208 reactions, 4175 metabolites and 1852 genes. Metabolites by compartment: intracellular 2071, extracellular 2071, biomass 33.
The model assigns no subsystems; reactions are grouped by the KEGG pathway of their KEGG reaction, so a group may be only a fragment of its pathway. Arrows are two-way because the pipeline did not curate directions.

Subsystems (reactions, genes):
- Reactions with no subsystem: 820, 640
- Purine metabolism: 95, 173
- Pyrimidine metabolism: 67, 82
- Arginine and proline metabolism: 55, 93
- Porphyrin and chlorophyll metabolism: 49, 61
- Pyruvate metabolism: 46, 103
- Glycine, serine and threonine metabolism: 45, 76
- Fatty acid biosynthesis: 43, 25
- Glycolysis / Gluconeogenesis: 42, 87
- Glyoxylate and dicarboxylate metabolism: 41, 90
- Cysteine and methionine metabolism: 39, 51
- Carbon fixation pathways in prokaryotes: 38, 128
- Amino sugar and nucleotide sugar metabolism: 37, 41
- Benzoate degradation: 37, 79
- Fatty acid degradation: 36, 49
- Valine, leucine and isoleucine degradation: 35, 65
- Methane metabolism: 34, 100
- Phenylalanine, tyrosine and tryptophan biosynthesis: 32, 37
- Phenylalanine metabolism: 32, 59
- Butanoate metabolism: 31, 88
- Alanine, aspartate and glutamate metabolism: 30, 57
- Nicotinate and nicotinamide metabolism: 30, 27
- Aminobenzoate degradation: 29, 39
- Tryptophan metabolism: 28, 41
- Pentose phosphate pathway: 27, 44
- One carbon pool by folate: 27, 36
- Aminoacyl-tRNA biosynthesis: 27, 63
- Citrate cycle (TCA cycle): 26, 59
- Fatty acid elongation: 26, 35
- Ubiquinone and other terpenoid-quinone biosynthesis: 25, 22
- Tyrosine metabolism: 24, 36
- Nitrogen metabolism: 24, 43
- Valine, leucine and isoleucine biosynthesis: 24, 45
- Glycerophospholipid metabolism: 24, 28
- Folate biosynthesis: 24, 21
- Carbon fixation in photosynthetic organisms: 23, 45
- Propanoate metabolism: 23, 44
- Pantothenate and CoA biosynthesis: 22, 45
- Terpenoid backbone biosynthesis: 21, 27
- Histidine metabolism: 19, 22
- Starch and sucrose metabolism: 18, 22
- Glutathione metabolism: 18, 35
- Vitamin B6 metabolism: 18, 14
- Fructose and mannose metabolism: 17, 23
- Lysine biosynthesis: 16, 32
- Sulfur metabolism: 15, 30
- Chlorocyclohexane and chlorobenzene degradation: 15, 23
- beta-Alanine metabolism: 14, 24
- Peptidoglycan biosynthesis: 14, 20
- Riboflavin metabolism: 14, 19
- Pentose and glucuronate interconversions: 12, 17
- Biosynthesis of unsaturated fatty acids: 12, 19
- Lipopolysaccharide biosynthesis: 12, 18
- Biotin metabolism: 12, 13
- Lysine degradation: 11, 34
- Dioxin degradation: 11, 22
- Selenocompound metabolism: 11, 21
- Styrene degradation: 10, 18
- alpha-Linolenic acid metabolism: 10, 25
- Steroid degradation: 10, 5
- C5-Branched dibasic acid metabolism: 9, 26
- Thiamine metabolism: 9, 15
- Galactose metabolism: 8, 9
- Xylene degradation: 8, 23
- Chloroalkane and chloroalkene degradation: 8, 18
- Phosphonate and phosphinate metabolism: 8, 14
- Streptomycin biosynthesis: 8, 19
- Toluene degradation: 8, 25
- Inositol phosphate metabolism: 7, 12
- Geraniol degradation: 7, 9
- Polycyclic aromatic hydrocarbon degradation: 7, 10
- Naphthalene degradation: 7, 6
- Atrazine degradation: 6, 12
- Taurine and hypotaurine metabolism: 6, 20
- D-Glutamine and D-glutamate metabolism: 6, 26
- Cyanoamino acid metabolism: 6, 13
- Tropane, piperidine and pyridine alkaloid biosynthesis: 6, 6
- Glycerolipid metabolism: 6, 10
- Limonene and pinene degradation: 6, 7
- Bisphenol degradation: 5, 3
- Fluorobenzoate degradation: 5, 5
- Lipoic acid metabolism: 5, 3
- Synthesis and degradation of ketone bodies: 4, 13
- Isoquinoline alkaloid biosynthesis: 4, 3
- Polyketide sugar unit biosynthesis: 4, 9
- Retinol metabolism: 4, 4
- Ascorbate and aldarate metabolism: 3, 4
- Glucosinolate biosynthesis: 3, 4
- Caprolactam degradation: 3, 11
- D-Arginine and D-ornithine metabolism: 3, 1
- D-Alanine metabolism: 3, 6
- Butirosin and neomycin biosynthesis: 3, 8
- Carotenoid biosynthesis: 3, 2
- Primary bile acid biosynthesis: 3, 2
- Phenylpropanoid biosynthesis: 3, 1
- Biosynthesis of siderophore group nonribosomal peptides: 3, 3
- Steroid hormone biosynthesis: 3, 3
- Novobiocin biosynthesis: 2, 4
- Ethylbenzene degradation: 2, 10
- N-Glycan biosynthesis: 2, 2
- Monoterpenoid biosynthesis: 2, 0
- Betalain biosynthesis: 1, 1
- Indole alkaloid biosynthesis: 1, 1
- Benzoxazinoid biosynthesis: 1, 2
- Tetracycline biosynthesis: 1, 5
- Aflatoxin biosynthesis: 1, 5
- Biosynthesis of type II polyketide products: 1, 3
- Penicillin and cephalosporin biosynthesis: 1, 1
- Arachidonic acid metabolism: 1, 2
- Zeatin biosynthesis: 1, 1
- Glycosaminoglycan degradation: 1, 1
- Stilbenoid, diarylheptanoid and gingerol biosynthesis: 1, 2
- Biosynthesis of ansamycins: 1, 4
- Nitrotoluene degradation: 1, 10
- Brassinosteroid biosynthesis: 1, 2
- Biosynthesis of vancomycin group antibiotics: 1, 1

Biomass reaction BIOMASS_REACTION: glycine + L-tyrosine zwitterion + L-aspartate(1-) + L-lysinium(1+) + L-threonine zwitterion + L-isoleucine zwitterion + L-leucine zwitterion + L-valine zwitterion + L-argininium(1+) + L-asparagine zwitterion + glutamate(1-) + L-glutamine zwitterion + L-proline + L-histidine zwitterion + L-alanine zwitterion + L-serine + L-cysteine zwitterion + L-methionine zwitterion + L-phenylalanine + L-tryptophan zwitterion + AMP + GMP(3-) + CMP + UMP(2-) + dAMP + dGMP(2-) + dCMP(2-) + dTMP + glycogen + ATP => ADP + phosphate + biomass